One subsystem of Arabidopsis_lyrata_SEED_model (dengxiao01/model_contorl), a genome-scale metabolic model of Arabidopsis lyrata: 10 reactions and 14 genes.
The model file names no subsystems; reactions are grouped by the subsystem or pathway that their identifiers have in BiGG, VMH, KEGG or MetaCyc, so a group may be only a fragment of its pathway.

1. 1 5 phospho D ribosyl ATP diphosphate phospho alpha D ribosyl transferase d0, EC 2.4.2.17
   ATP + PRPP → PPi + H+ + Phosphoribosyl-ATP  (stroma_0)
   Genes: 925185 or 471081 or 925187

2. Phosphoribosyl-ATP pyrophosphohydrolase, EC 3.6.1.31
   H2O + Phosphoribosyl-ATP → PPi + 2 H+ + Phosphoribosyl-AMP  (stroma_0)
   Genes: 922256

3. 1-(5-phospho-D-ribosyl)-AMP 1,6-hydrolase, EC 3.5.4.19
   H2O + Phosphoribosyl-AMP ⇌ phosphoribosylformiminoaicar-phosphate  (stroma_0)
   Genes: 922256

4. N 5 Phospho D ribosylformimino 5 amino 1 5 phospho D ribosyl 4 imidazolecarboxamide ketol isomerase d0, EC 5.3.1.16
   H+ + phosphoribosylformiminoaicar-phosphate ⇌ phosphoribulosylformimino-AICAR-phosphate  (stroma_0)
   Genes: 934247

5. Imidazole-glycerol-3-phosphate synthase, EC 2.4.2.-, 4.1.3.-, 4.3.2.10
   L-Glutamine + phosphoribulosylformimino-AICAR-phosphate → L-Glutamate + 2 H+ + D-erythro-imidazol-glycerol-phosphate + AICAR  (stroma_0)
   Genes: 492111 or 492111

6. 5-Amino-2-oxopentanoate:2-oxoglutarate aminotransferase, EC 2.6.1.9
   2-Oxoglutarate + L-histidinol-phosphate ⇌ L-Glutamate + imidazole acetol-phosphate  (stroma_0)
   Genes: 476319

7. D-erythro-1-(Imidazol-4-yl)glycerol 3-phosphate hydro-lyase, EC 4.2.1.19
   D-erythro-imidazol-glycerol-phosphate → H2O + imidazole acetol-phosphate  (stroma_0)
   Genes: 946852 or 891062 or 479759 or 891070 or 915339

8. L histidinol phosphate phosphatase d0, EC 3.1.3.15
   H2O + L-histidinol-phosphate ⇌ Phosphate + L-Histidinol  (stroma_0)
   Genes: 490680

9. L-Histidinol:NAD+ oxidoreductase, EC 1.1.1.23
   NAD + L-Histidinol ⇌ NADH + H+ + L-Histidinal  (stroma_0)
   Genes: 918173

10. L-Histidinal:NAD+ oxidoreductase, EC 1.1.1.23
   H2O + NAD + L-Histidinal ⇌ NADH + 2 H+ + L-Histidine  (stroma_0)
   Genes: 918173

Genes: 925185, 471081, 925187, 918173, 476319, 946852, 891062, 479759, 891070, 915339, 922256, 492111, 934247, 490680

Subsystem: Histidine metabolism